One subsystem of Automatically generated from KEGG database (SysBioChalmers/RAVEN), a genome-scale metabolic model of an organism or community that the file does not name: 27 reactions.

reaction | equation | compartment | EC | gene rule | PMID
acetyl-CoA:phosphate acetyltransferase | Phosphate + Acetyl-CoA ⇌ CoA + Acetylphosphate | several | 2.3.1.8 | - | -
ATP:acetate phosphotransferase | ATP + Acetate ⇌ ADP + Acetylphosphate | several | 2.7.2.1, 2.7.2.15 | - | -
acetyl-phosphate:sulfite S-acetyltransferase (acyl-phosphate hydrolysing, 2-oxoethyl-forming) | Phosphate + Sulfoacetaldehyde ⇌ Sulfite + Acetylphosphate | several | 2.3.3.15 | - | -
L-cysteine hydrogen-sulfide-lyase (adding sulfite; L-cysteate-forming) | Sulfite + L-Cysteine ⇌ H2S + L-Cysteate | several | 4.4.1.10 | - | -
3-sulfo-L-alanine carboxy-lyase (taurine-forming) | L-Cysteate ⇌ CO2 + Taurine | several | 4.1.1.15, 4.1.1.29, 4.1.1.122 | - | -
taurine:2-oxoglutarate aminotransferase | 2-Oxoglutarate + Taurine ⇌ L-Glutamate + Sulfoacetaldehyde | several | 2.6.1.55 | - | -
L-glutamate:NAD+ oxidoreductase (deaminating) | H2O + NAD + L-Glutamate ⇌ NADH + NH3 + 2-Oxoglutarate + H+ | several | 1.4.1.2, 1.4.1.3, 1.4.1.14 | - | -
taurine,2-oxoglutarate:O2 oxidoreductase (sulfite-forming) | O2 + 2-Oxoglutarate + Taurine ⇌ CO2 + Succinate + Sulfite + Aminoacetaldehyde | several | 1.14.11.17 | - | -
isethionate sulfite-lyase | Isethionate ⇌ Acetaldehyde + Sulfite | several | 4.4.1.38 | - | -
taurine:ferricytochrome-c oxidoreductase (deaminating) | H2O + 2 Cytochrome c3+ + Taurine ⇌ NH3 + 2 H+ + 2 Cytochrome c2+ + Sulfoacetaldehyde | several | 1.4.2.- | - | -
isethionate:NADP+ oxidoreductase | NADPH + H+ + Sulfoacetaldehyde ⇌ NADP + Isethionate | several | 1.1.1.313 | - | -
isethionate:ferricytochrome-c oxidoreductase | 2 Cytochrome c3+ + Isethionate → 2 H+ + 2 Cytochrome c2+ + Sulfoacetaldehyde | several | 1.1.2.- | - | -
taurine:pyruvate aminotransferase | Pyruvate + Taurine ⇌ L-Alanine + Sulfoacetaldehyde | several | 2.6.1.77 | - | -
L-alanine:NAD+ oxidoreductase (deaminating) | H2O + NAD + L-Alanine ⇌ NADH + NH3 + Pyruvate + H+ | several | 1.4.1.1 | - | -
sulfoacetaldehyde:NAD+ oxidoreductase | H2O + NAD + Sulfoacetaldehyde → NADH + H+ + Sulfoacetate | several | 1.2.1.73 | - | -
R13030 | ATP + CoA + Sulfoacetate → PPi + AMP + 3'-phosphonatoadenosine 5'-(3-{(3R)-3-hydroxy-2,2-dimethyl-4-[(3-{[2-(sulfonatoacetylsulfanyl)ethyl]amino}-3-oxopropyl)amino]-4-oxobutyl} diphosphate) | several | 6.2.1.- | - | -
2-sulfoacetaldehyde:NADP+ oxidoreductase (CoA-acetylating) | NADPH + H+ + 3'-phosphonatoadenosine 5'-(3-{(3R)-3-hydroxy-2,2-dimethyl-4-[(3-{[2-(sulfonatoacetylsulfanyl)ethyl]amino}-3-oxopropyl)amino]-4-oxobutyl} diphosphate) → NADP + CoA + Sulfoacetaldehyde | several | 1.2.1.81 | - | -
isethionate:NAD+ oxidoreductase | NAD + Isethionate ⇌ NADH + H+ + Sulfoacetaldehyde | several | 1.1.1.433 | - | -
L-arginine:taurine amidinotransferase | L-Arginine + Taurine → Ornithine + Taurocyamine | several | 2.1.4.1 | - | -
ATP:taurocyamine N-phosphotransferase | ATP + Taurocyamine → ADP + N-Phosphotaurocyamine | several | 2.7.3.4 | - | -
(5-L-glutamyl)-peptide:taurine 5-glutamyltransferase | Taurine + (5-L-Glutamyl)-peptide → Peptide + 5-Glutamyl-taurine | several | 2.3.2.2 | - | -
choloyl-CoA:glycine N-choloyltransferase | Taurine + Choloyl-CoA ⇌ CoA + Taurocholate | several | 2.3.1.65 | - | -
R12959 | NADPH + O2 + H+ + Hypotaurine ⇌ H2O + NADP + Taurine | several | 1.8.1.- | - | -
L-cysteine:oxygen oxidoreductase | O2 + L-Cysteine ⇌ 3-Sulfinoalanine | several | 1.13.11.20 | - | -
rxn01758 | H2O + NAD + 3-Sulfinoalanine → NADH + H+ + L-Cysteate | several | - | - | -
3-sulfino-L-alanine carboxy-lyase | 3-Sulfinoalanine ⇌ CO2 + Hypotaurine | several | 4.1.1.15, 4.1.1.29 | - | -
cysteamine:oxygen oxidoreductase | O2 + Cysteamine ⇌ Hypotaurine | several | 1.13.11.19 | - | -

Subsystem: Taurine and hypotaurine metabolism